1965588.0 (lanl/friendlyNets): Folate biosynthesis
Organism: Anaerofilum sp. An201
3 reactions and 2 genes.
The model file names no subsystems; reactions are grouped by the subsystem or pathway that their identifiers have in BiGG, VMH, KEGG or MetaCyc, so a group may be only a fragment of its pathway.

1. 2,5-Diaminopyrimidine nucleoside triphosphate mutase, EC 3.5.4.16
   2,5-Diaminopyrimidine nucleoside triphosphate <-> 2,5-Diamino-6-(5'-triphosphoryl-3',4'-trihydroxy-2'-oxopentyl)- amino-4-oxopyrimidine  (cytosol)
   Genes: WP_242969245.1

2. 7,8-dihydropteroate:L-glutamate ligase (ADP-forming), EC 6.3.2.12, 6.3.2.17
   Dihydropteroate + ATP + L-Glutamate -> ADP + Phosphate + H+ + Dihydrofolate  (cytosol)
   Genes: WP_087292036.1 and WP_087292036.1

3. Tetrahydrofolate:L-glutamate gamma-ligase (ADP-forming), EC 6.3.2.17
   ATP + L-Glutamate + Tetrahydrofolate -> THF-L-glutamate + ADP + Phosphate + H+  (cytosol)
   Genes: WP_087292036.1

Genes: WP_242969245.1, WP_087292036.1